JX_bin_7_pep (JianfengLiu1/Biohydrogen_GEMs_iMeta): Pyruvate metabolism
Organism: an organism or community that the file does not name
12 reactions and 18 genes.
The model file names no subsystems; reactions are grouped by the subsystem or pathway that their identifiers have in BiGG, VMH, KEGG or MetaCyc, so a group may be only a fragment of its pathway.

1. Alcohol dehydrogenase (L-lactaldehyde), EC 1.1.1.21, 1.1.1.6, 1.1.1.78
   L-Lactaldehyde + Nicotinamide adenine dinucleotide ⇌ H+ + Methylglyoxal + Nicotinamide adenine dinucleotide - reduced  (cytosol)
   Genes: JX_bin_7_GM000420

2. PANO
   H2O + Methylglyoxal + Nicotinamide adenine dinucleotide → 2 H+ + Nicotinamide adenine dinucleotide - reduced + Pyruvate  (cytosol)
   Genes: JX_bin_7_GM001444

3. Pyruvate formate lyase, EC 2.3.1.54
   Coenzyme A + Pyruvate → Acetyl-CoA + Formate  (cytosol)
   Genes: JX_bin_7_GM000471 or JX_bin_7_GM000472 or (JX_bin_7_GM000471 and JX_bin_7_GM000472)

4. Acetaldehyde dehydrogenase (acetylating), EC 1.2.1.10
   Acetaldehyde + Coenzyme A + Nicotinamide adenine dinucleotide ⇌ Acetyl-CoA + H+ + Nicotinamide adenine dinucleotide - reduced  (cytosol)
   Genes: JX_bin_7_GM000491 or JX_bin_7_GM000512 or (JX_bin_7_GM000507 and JX_bin_7_GM000751)

5. Succinyl-CoA:acetate CoA transferase, EC 2.8.3.18
   Acetate + Succinyl-CoA ⇌ Acetyl-CoA + Succinate  (cytosol)

6. Aldose reductase (acetol)
   Acetol cytosol + H+ + Nicotinamide adenine dinucleotide phosphate - reduced → (S)-Propane-1,2-diol + Nicotinamide adenine dinucleotide phosphate  (cytosol)
   Genes: JX_bin_7_GM000922

7. D-Lactaldehyde NAD+ oxidoreductase (glutathione-formylating)
   Reduced glutathione + D-Lactaldehyde + Nicotinamide adenine dinucleotide ⇌ H+ + (R)-S-Lactoylglutathione + Nicotinamide adenine dinucleotide - reduced  (cytosol)
   Genes: JX_bin_7_GM000420

8. Sodium transport out via ABC system, EC 3.6.3.15, 3.6.3.7
   ATP [cytosol] + H2O [cytosol] + Sodium [cytosol] → ADP [cytosol] + H+ [cytosol] + Sodium [extracellular space] + Phosphate [cytosol]
   Genes: JX_bin_7_GM000395 or (JX_bin_7_GM001486 and JX_bin_7_GM001489 and JX_bin_7_GM001490 and JX_bin_7_GM001491)

9. Oxaloacetate decarboxylase, EC 1.1.1.38, 1.1.1.40, 4.1.1.3
   H+ + Oxaloacetate → CO2 + Pyruvate  (cytosol)
   Genes: JX_bin_7_GM000706 or JX_bin_7_GM001268

10. Oxaloacetate decarboxylase sodium pump
   H+ [cytosol] + 2 Sodium [cytosol] + Oxaloacetate [cytosol] → CO2 [cytosol] + 2 Sodium [periplasm] + Pyruvate [cytosol]
   Genes: JX_bin_7_GM000706

11. Alcohol dehydrogenase  reverse rxn  acetaldehyde   ethanol, EC 1.1.1.1, 1.1.1.71
   Acetaldehyde + H+ + Nicotinamide adenine dinucleotide - reduced ⇌ Ethanol + Nicotinamide adenine dinucleotide  (cytosol)
   Genes: JX_bin_7_GM000420 or JX_bin_7_GM000560

12. Alcohol dehydrogenase (ethanol), EC 1.1.1.1, 1.1.1.71
   Ethanol + Nicotinamide adenine dinucleotide ⇌ Acetaldehyde + H+ + Nicotinamide adenine dinucleotide - reduced  (cytosol)
   Genes: JX_bin_7_GM000098 or JX_bin_7_GM000420 or JX_bin_7_GM000491 or JX_bin_7_GM000507 or JX_bin_7_GM000560

Genes: JX_bin_7_GM000491, JX_bin_7_GM000512, JX_bin_7_GM000507, JX_bin_7_GM000751, JX_bin_7_GM000420, JX_bin_7_GM000560, JX_bin_7_GM000098, JX_bin_7_GM000922, JX_bin_7_GM000395, JX_bin_7_GM001486, JX_bin_7_GM001489, JX_bin_7_GM001490, JX_bin_7_GM001491, JX_bin_7_GM000706, JX_bin_7_GM001268, JX_bin_7_GM001444, JX_bin_7_GM000471, JX_bin_7_GM000472